Taurine and hypotaurine metabolism in Gardnerella vaginalis
Subsystem of 2702.422 (emmamglass/bacterialvaginosis_interactions), a genome-scale metabolic model of Gardnerella vaginalis. It holds 3 reactions and 2 genes.
The model file names no subsystems; reactions are grouped by the subsystem or pathway that their identifiers have in BiGG, VMH, KEGG or MetaCyc, so a group may be only a fragment of its pathway.
Gene identifiers with a prefix, such as gvh:HMPREF9231_0976, appear to be sequence matches in KEGG and can belong to other species.

reaction | equation | compartment | EC | gene rule | PMID
rxn34299_c: Acetate Kinase (Ec:2.7.2.1) | ATP + Acetate <=> Acetylphosphate + ADP | cytosol | 2.7.2.1, 2.7.2.15 | gvh:HMPREF9231_0976 | -
rxn34298_c: Acetyl-Coa:Phosphate Acetyltransferase | Phosphate + Acetyl-CoA <=> CoA + Acetylphosphate | cytosol | 2.3.1.8 | gvh:HMPREF9231_0975 | -
rxn01785_c: Cysteamine:oxygen oxidoreductase | Cysteamine + O2 <=> Hypotaurine + H+ | cytosol | 1.13.11.19 | - | -